Path2Models BMID000000141206: Nitrogen metabolism
Organism: Bacillus subtilis subsp. spizizenii (strain ATCC 23059 / NRRL B-14472 / W23)
17 reactions and 24 genes.
The model assigns no subsystems; reactions are grouped by the KEGG pathway of their KEGG reaction, so a group may be only a fragment of its pathway. Arrows are two-way because the pipeline did not curate directions.

reaction | equation | compartment | EC | gene rule | PMID
L-Glutamate:ammonia ligase (ADP-forming) | H(+) + L-glutamine zwitterion + ADP + phosphate <-> NH4(+) + ATP + L-glutamate | intracellular | 6.3.1.2 | BSUW23_08985 or BSUW23_01235 or BSUW23_07635 | -
L-Glutamate:NADP+ oxidoreductase (transaminating) | H(+) + 2-oxoglutarate + L-glutamine zwitterion + NADPH <-> NADP(+) + 2 L-glutamate | intracellular | 1.4.1.13 | BSUW23_09815 or BSUW23_09820 or BSUW23_04840 or BSUW23_10970 or BSUW23_11275 or BSUW23_18665 or BSUW23_05470 or BSUW23_14810 | -
L-glutamate:NAD+ oxidoreductase (transaminating) | H(+) + NADH(2-) + 2-oxoglutarate + L-glutamine zwitterion <-> NAD(+) + 2 L-glutamate | intracellular | 1.4.1.14 | BSUW23_09815 or BSUW23_09820 or BSUW23_04840 or BSUW23_10970 or BSUW23_11275 or BSUW23_18665 or BSUW23_05470 or BSUW23_14810 | -
L-glutamate:NAD+ oxidoreductase (deaminating) | H2O + NAD(+) + L-glutamate <-> H(+) + NADH(2-) + NH4(+) + 2-oxoglutarate | intracellular | 1.4.1.2, 1.4.1.3, 1.4.1.4 | BSUW23_11275 or BSUW23_18665 or BSUW23_04840 or BSUW23_09815 or BSUW23_09820 or BSUW23_10970 | -
L-Glutamate:NADP+ oxidoreductase (deaminating) | H2O + NADP(+) + L-glutamate <-> H(+) + NH4(+) + 2-oxoglutarate + NADPH | intracellular | 1.4.1.13, 1.4.1.2, 1.4.1.3, 1.4.1.4 | BSUW23_04840 or BSUW23_09815 or BSUW23_09820 or BSUW23_10970 or BSUW23_11275 or BSUW23_18665 | -
NIRBD-RXN.c | 5 H(+) + 3 NADH(2-) + nitrite <-> NH4(+) + 2 H2O + 3 NAD(+) | intracellular | 1.6.6.-, 1.7.1.4 | BSUW23_01680 or BSUW23_01685 or BSUW23_01695 | -
nitrite:NAD+ oxidoreductase | H(+) + NADH(2-) + nitrate <-> nitrite + H2O + NAD(+) | intracellular | 1.17.3.2, 1.7.1.1, 1.7.1.2 | BSUW23_01690 or BSUW23_18405 or BSUW23_18410 or BSUW23_18415 or BSUW23_18420 | -
nitrite:acceptor oxidoreductase | nitrite + H2O + an oxidized electron acceptor <-> nitrate + AH2 | intracellular | 1.7.99.4 | BSUW23_01690 or BSUW23_18405 or BSUW23_18410 or BSUW23_18415 or BSUW23_18420 | -
nitrite:ferredoxin oxidoreductase | nitrite + 2 oxidized ferredoxin + H2O <-> 2 reduced ferredoxin + nitrate | intracellular | 1.7.7.2 | BSUW23_01690 or BSUW23_18405 or BSUW23_18410 or BSUW23_18415 or BSUW23_18420 | -
reduced ferredoxin:dinitrogen oxidoreductase (ATP-hydrolysing) | 8 H(+) + 8 reduced ferredoxin + 16 H2O + 16 ATP + dinitrogen <-> 2 NH4(+) + 8 oxidized ferredoxin + 16 ADP + 16 phosphate + H2 | intracellular | 1.18.6.1 | BSUW23_07270 or BSUW23_07280 | -
Ammonia:ferredoxin oxidoreductase | 7 H(+) + nitrite + 6 reduced ferredoxin <-> NH4(+) + 6 oxidized ferredoxin + 2 H2O | intracellular | 1.7.7.1 | BSUW23_01680 or BSUW23_01685 or BSUW23_01695 | -
Nitrite reductase (NAD(P)H) | 5 H(+) + nitrite + 3 NADPH <-> NH4(+) + 2 H2O + 3 NADP(+) | intracellular | 1.7.1.4 | BSUW23_01680 or BSUW23_01685 or BSUW23_01695 | -
nitrite:NADP+ oxidoreductase | H(+) + nitrate + NADPH <-> nitrite + H2O + NADP(+) | intracellular | 1.7.1.1, 1.7.1.2, 1.7.1.3 | BSUW23_01690 or BSUW23_18405 or BSUW23_18410 or BSUW23_18415 or BSUW23_18420 | -
ethylnitronate:oxygen 2-oxidoreductase (nitrite-forming) | H(+) + nitrite + H2O + flavin mononucleotide + acetaldehyde <-> FMNH2 + nitroethane + dioxygen | intracellular | 1.13.12.16 | BSUW23_15195 | -
ammonia:ferricytochrome-c oxidoreductase | 6 H(+) + nitrite + 6 ferrocytochrome c <-> NH4(+) + 2 H2O + 6 ferricytochrome c | intracellular | 1.7.2.2 | BSUW23_01680 or BSUW23_01685 or BSUW23_01695 | -
Reduced flavodoxin:dinitrogen oxidoreductase (ATP-hydrolysing) | H2O + ATP + 6 a reduced flavodoxin + dinitrogen <-> 2 NH4(+) + 6 an oxidized flavodoxin + ADP + phosphate | intracellular | 1.19.6.1 | BSUW23_07270 or BSUW23_07280 | -
carbonate hydro-lyase (carbon-dioxide-forming) | H(+) + bicarbonate <-> CO(2) + H2O | intracellular | 1.6.5.4, 4.2.1.1 | BSUW23_14895 or BSUW23_16985 | -

Genes: BSUW23_09815, BSUW23_09820, BSUW23_04840, BSUW23_10970, BSUW23_11275, BSUW23_18665, BSUW23_05470, BSUW23_14810, BSUW23_08985, BSUW23_01235, BSUW23_07635, BSUW23_01690, BSUW23_18405, BSUW23_18410, BSUW23_18415, BSUW23_18420, BSUW23_15195, BSUW23_01680, BSUW23_01685, BSUW23_01695, BSUW23_14895, BSUW23_16985, BSUW23_07270, BSUW23_07280